. (ModelSEED/MicrobiomeNotebooks): Cysteine and methionine metabolism
Organism: Mitsuokella multacida DSM 20544
24 reactions and 21 genes.
The model file names no subsystems; reactions are grouped by the subsystem or pathway that their identifiers have in BiGG, VMH, KEGG or MetaCyc, so a group may be only a fragment of its pathway.

reaction | equation | compartment | EC | gene rule | PMID
acetyl-CoA:L-serine O-acetyltransferase | Acetyl-CoA + L-Serine → CoA + O-Acetyl-L-serine | cytosol | 2.3.1.30 | JACGKO_09180 | -
O3-acetyl-L-serine:hydrogen-sulfide 2-amino-2-carboxyethyltransferase | H2S + O-Acetyl-L-serine → Acetate + L-Cysteine | cytosol | 2.5.1.47, 2.5.1.65 | JACGKO_00505 | -
O-Acetyl-L-homoserine succinate-lyase (adding cysteine) | L-Cysteine + O-Acetyl-L-homoserine ⇌ Acetate + H+ + Cystathionine | cytosol | 2.5.1.48 | JACGKO_02535 | -
L-Cysteine hydrogen-sulfide-lyase (deaminating; pyruvate-forming) | H2O + L-Cysteine → NH3 + Pyruvate + H+ + H2S | cytosol | 4.1.99.1, 4.4.1.1, 4.4.1.28 | JACGKO_02535 | -
L-cysteate bisulfite-lyase (deaminating) | NH3 + Pyruvate + Sulfite → H2O + L-Cysteate | cytosol | 4.4.1.25 | - | -
L-Cysteate:2-oxoglutarate aminotransferase | 2-Oxoglutarate + L-Cysteate ⇌ L-Glutamate + 3-Sulfopyruvate | cytosol | 2.6.1.1 | JACGKO_02450 or JACGKO_04870 or JACGKO_05915 or JACGKO_09065 | -
L-Cysteine:2-oxoglutarate aminotransferase | 2-Oxoglutarate + L-Cysteine ⇌ L-Glutamate + Mercaptopyruvate | cytosol | 2.6.1.1, 2.6.1.3 | JACGKO_02450 or JACGKO_04870 or JACGKO_05915 or JACGKO_09065 | -
O4-succinyl-L-homoserine:hydrogen sulfide S-(3-amino-3-carboxypropyl)transferase | H2S + O-Succinyl-L-homoserine → Succinate + Homocysteine | cytosol | 2.5.1.-, 2.5.1.48 | JACGKO_02535 or JACGKO_00275 | -
S-Adenosyl-L-methionine:L-homocysteine S-methyltransferase | S-Adenosyl-L-methionine + Homocysteine → S-Adenosyl-homocysteine + L-Methionine + H+ | cytosol | 2.1.1.10 | JACGKO_07165 | -
S-Adenosyl-L-homocysteine hydrolase | H2O + S-Adenosyl-homocysteine → Homocysteine + Adenosine | cytosol | 3.3.1.1 | JACGKO_06940 | -
5-Methyltetrahydropteroyltri-L-glutamate:L-homocysteine S-methyltransferase | Homocysteine + 5-Methyltetrahydropteroyltri-L-glutamate ⇌ L-Methionine + Tetrahydropteroyltri-L-glutamate | cytosol | 2.1.1.14 | JACGKO_09860 | -
ATP:L-methionine S-adenosyltransferase | H2O + ATP + L-Methionine → Phosphate + PPi + S-Adenosyl-L-methionine + H+ | cytosol | 2.5.1.6 | JACGKO_07260 | -
S-adenosyl-L-methionine carboxy-lyase [(5-deoxy-5-adenosyl)(3-aminopropyl)methylsulfonium-forming] | S-Adenosyl-L-methionine + H+ → CO2 + S-Adenosylmethioninamine | cytosol | 4.1.1.50 | JACGKO_06650 or JACGKO_03235 | -
S-Adenosylmethioninamine:putrescine 3-aminopropyltransferase | Putrescine + S-Adenosylmethioninamine → H+ + 5-Methylthioadenosine + Spermidine | cytosol | 2.5.1.16 | JACGKO_06640 | -
L-methionine methanethiol-lyase (deaminating;2-oxobutanoate-forming) | H2O + L-Methionine ⇌ NH3 + 2-Oxobutyrate + MTTL | cytosol | 4.4.1.11 | JACGKO_06270 | -
5-Methyltetrahydrofolate:L-homocysteine S-methyltransferase | Homocysteine + 5-Methyltetrahydrofolate ⇌ L-Methionine + Tetrahydrofolate | cytosol | 2.1.1.13 | JACGKO_11525 or JACGKO_11520 | -
O-acetyl-L-homoserine:hydrogen sulfide S-(3-amino-3-carboxypropyl)transferase | H2S + O-Acetyl-L-homoserine → Acetate + Homocysteine | cytosol | 2.5.1.49, 4.2.99.10 | JACGKO_00275 | -
O-Succinyl-L-homoserine succinate-lyase (adding cysteine) | L-Cysteine + O-Succinyl-L-homoserine → Succinate + H+ + (2R)-2-azaniumyl-4-{[(2R)-2-azaniumyl-2-carboxylatoethyl]sulfanyl}butanoate | cytosol | 2.5.1.48, 4.2.99.9 | JACGKO_02535 or JACGKO_00275 | -
RXN-721 | L-Cysteine + O-Acetyl-L-homoserine → Acetate + H+ + (2R)-2-azaniumyl-4-{[(2R)-2-azaniumyl-2-carboxylatoethyl]sulfanyl}butanoate | cytosol | - | JACGKO_02535 | -
O-acetyl-L-homoserine acetate-lyase (L-homocysteine forming) | H2S2O3 + O-Acetyl-L-homoserine + trdrd → Acetate + H+ + Sulfite + Homocysteine + trdox | cytosol | - | JACGKO_00275 | -
ATP:S5-methyl-5-thio-D-ribose 1-phosphotransferase | ATP + 5-Methylthio-D-ribose → ADP + H+ + methylthioribose-1-phosphate | cytosol | 2.7.1.100 | JACGKO_04620 | -
5-Methylthio-5-deoxy-D-ribose-1-phosphate ketol-isomerase | methylthioribose-1-phosphate ⇌ methylthioribulose-1-phosphate | cytosol | 5.3.1.23 | JACGKO_04625 | -
Succinyl-CoA:L-homoserine O-succinyltransferase | Succinyl-CoA + L-Homoserine → CoA + O-Succinyl-L-homoserine | cytosol | 2.3.1.46 | JACGKO_01940 | -
O-Succinyl-L-homoserine succinate-lyase (deaminating; 2-oxobutanoate-forming) | H2O + O-Succinyl-L-homoserine → NH3 + Succinate + H+ + 2-Oxobutyrate | cytosol | 2.5.1.48, 4.3.1.- | JACGKO_02535 | -

Genes: JACGKO_09180, JACGKO_07165, JACGKO_00505, JACGKO_04625, JACGKO_02535, JACGKO_00275, JACGKO_09860, JACGKO_07260, JACGKO_02450, JACGKO_04870, JACGKO_05915, JACGKO_09065, JACGKO_04620, JACGKO_06270, JACGKO_11525, JACGKO_11520, JACGKO_06640, JACGKO_06940, JACGKO_01940, JACGKO_06650, JACGKO_03235